A KEGG organism pathway
Organism: Pleuronectes platessa (European plaice) (Eukaryotes > Animals > Fishes > other Teleostei) (part 3 of 13)
Derived from the reference map by orthology, which does not show that the pathway is active here.

[Reaction sequence 17]
Step 4: dGDP <=> dGTP. ATP + dGDP <=> ADP + dGTP (R01857, EC 2.7.4.6). Catalysed by nucleoside-diphosphate kinase: 128427091, nme7, nme3, 128458844, nme4, nme6; adenylate/nucleoside-diphosphate kinase: 128460645, ak9.
Step 5: New starting compound: CDP <=> dCDP. dCDP + Thioredoxin disulfide + H2O <=> Thioredoxin + CDP (R02024, EC 1.17.4.1). Catalysed by ribonucleoside-diphosphate reductase subunit M1: 128439941, 128456674; ribonucleoside-diphosphate reductase subunit M2: 128460058, 128460345, rrm2b.
Step 6: dCDP <=> dCTP. ATP + dCDP <=> ADP + dCTP (R02326, EC 2.7.4.6). Catalysed by nucleoside-diphosphate kinase: 128427091, nme7, nme3, 128458844, nme4, nme6; adenylate/nucleoside-diphosphate kinase: 128460645, ak9.
Step 7: New starting compound: UDP <=> dUDP. dUDP + Thioredoxin disulfide + H2O <=> Thioredoxin + UDP (R02018, EC 1.17.4.1). Catalysed by ribonucleoside-diphosphate reductase subunit M1: 128439941, 128456674; ribonucleoside-diphosphate reductase subunit M2: 128460058, 128460345, rrm2b.
Step 8: dUDP <=> dUTP. ATP + dUDP <=> ADP + dUTP (R02331, EC 2.7.4.6). Catalysed by nucleoside-diphosphate kinase: 128427091, nme7, nme3, 128458844, nme4, nme6; adenylate/nucleoside-diphosphate kinase: 128460645, ak9.

[Reaction sequence 18]
Step 1: Oxaloacetate + Acetyl-CoA <=> Citrate. Citrate + CoA <=> Acetyl-CoA + H2O + Oxaloacetate (R00351, EC 2.3.3.1). Catalysed by citrate synthase: cs (128442355).
Step 2: Citrate <=> Isocitrate. Citrate <=> cis-Aconitate + H2O (R01325, EC 4.2.1.3). Catalysed by aconitate hydratase: aco2 (128426746), aco1 (128430263), 128458714. Then: Isocitrate <=> cis-Aconitate + H2O (R01900, EC 4.2.1.3). Catalysed by aconitate hydratase: aco2, aco1, 128458714. Alternatively: Citrate <=> Isocitrate (R01324, EC 4.2.1.3). Catalysed by aconitate hydratase: aco2, aco1, 128458714.
Step 3: Isocitrate <=> 2-Oxoglutarate. Isocitrate + NADP+ <=> Oxalosuccinate + NADPH + H+ (R01899, EC 1.1.1.42). Catalysed by isocitrate dehydrogenase: idh2 (128444462), 128445681, idh1 (128456266). Then: Oxalosuccinate <=> 2-Oxoglutarate + CO2 (R00268, EC 1.1.1.42). Catalysed by isocitrate dehydrogenase: idh2, 128445681, idh1. Alternatively: Isocitrate + NADP+ <=> 2-Oxoglutarate + CO2 + NADPH + H+ (R00267, EC 1.1.1.42). Catalysed by isocitrate dehydrogenase: idh2, 128445681, idh1. Alternatively: Isocitrate + NAD+ <=> 2-Oxoglutarate + CO2 + NADH + H+ (R00709, EC 1.1.1.41). Catalysed by isocitrate dehydrogenase (NAD+): idh3g (128442839), idh3a (128444826), 128445456, idh3b (128455954).

[Reaction sequence 19 (genes listed for only part of it)]
Step 1: Heparan sulfate <=> (GlcA)2 (GlcN)1 (GlcNAc)1 (LIdoA)1 (S)4. Heparan sulfate + H2O <=> Heparan sulfate + G13034 (R07811, EC 3.2.1.166, 3.2.1.-). Catalysed by heparanase: hpse (128425111); heparanase 2: hpse2 (128453639).
Step 2: (GlcA)2 (GlcN)1 (GlcNAc)1 (LIdoA)1 (S)4 <=> (GlcA)2 (GlcN)1 (GlcNAc)1 (LIdoA)1 (S)3. G13034 + H2O <=> G13035 + Sulfate (R07812, EC 3.1.6.13). Catalysed by iduronate 2-sulfatase: ids (128445829).
Step 3: (GlcA)2 (GlcN)1 (GlcNAc)1 (LIdoA)1 (S)3 <=> (GlcA)2 (GlcN)1 (GlcNAc)1 (S)3. G13035 + H2O <=> G13036 + L-Iduronic acid (R07813, EC 3.2.1.76). Catalysed by L-iduronidase: idua (128438631).
Step 4: (GlcA)2 (GlcN)1 (GlcNAc)1 (S)3 <=> (GlcA)2 (GlcN)1 (GlcNAc)1 (S)2. G13036 + H2O <=> G13037 + Sulfate (R07814, EC 3.10.1.1). Catalysed by N-sulfoglucosamine sulfohydrolase: sgsh (128437530).
Step 5: (GlcA)2 (GlcN)1 (GlcNAc)1 (S)2 <=> (GlcA)2 (GlcNAc)2 (S)2. Acetyl-CoA + G13037 <=> CoA + G13038 (R07815, EC 2.3.1.78). Catalysed by heparan-alpha-glucosaminide N-acetyltransferase: hgsnat (128436849), si:dkey-192p21.6 (128453792).
Step 6: (GlcA)2 (GlcNAc)2 (S)2 <=> (GlcA)2 (GlcNAc)1 (S)2. G13038 + H2O <=> G13039 + N-Acetyl-D-glucosamine (R07816, EC 3.2.1.50). Catalysed by alpha-N-acetylglucosaminidase: naglu (128427030).
Step 7: (GlcA)2 (GlcNAc)1 (S)2 <=> (GlcA)2 (GlcNAc)1 (S)1. Reaction R07817. No gene is listed for this step.
Step 8: (GlcA)2 (GlcNAc)1 (S)1 <=> (GlcA)1 (GlcNAc)1 (S)1. G13040 + H2O <=> G09660 + D-Glucuronate (R07818, EC 3.2.1.31). Catalysed by beta-glucuronidase: gusb.
Step 9: (GlcA)1 (GlcNAc)1 (S)1 <=> (GlcA)1 (GlcNAc)1. G09660 + H2O <=> G02632 + Sulfate (R07819, EC 3.1.6.14). Catalysed by N-acetylglucosamine-6-sulfatase: gnsa (128428951), gnsb (128462347).

[Reaction sequence 20]
Step 1: (6Z,9Z,12Z,15Z,18Z,21Z)-Tetracosahexaenoyl-CoA => (2E,6Z,9Z,12Z,15Z,18Z,21Z)-Tetracosaheptaenoyl-CoA. (6Z,9Z,12Z,15Z,18Z,21Z)-Tetracosahexaenoyl-CoA + Oxygen <=> (2E,6Z,9Z,12Z,15Z,18Z,21Z)-Tetracosaheptaenoyl-CoA + Hydrogen peroxide (R07934, EC 1.3.3.6). Catalysed by acyl-CoA oxidase: acox3, acox1.
Step 2: (2E,6Z,9Z,12Z,15Z,18Z,21Z)-Tetracosaheptaenoyl-CoA => (3R,6Z,9Z,12Z,15Z,18Z,21Z)-3-Hydroxytetracosahexaenoyl-CoA. (3R,6Z,9Z,12Z,15Z,18Z,21Z)-3-Hydroxytetracosahexaenoyl-CoA <=> (2E,6Z,9Z,12Z,15Z,18Z,21Z)-Tetracosaheptaenoyl-CoA + H2O (R07935, EC 4.2.1.119). Catalysed by (3R)-3-hydroxyacyl-CoA dehydrogenase / 3a,7a,12a-trihydroxy-5b-cholest-24-enoyl-CoA hydratase / enoyl-CoA hydratase 2: 128438998.
Step 3: (3R,6Z,9Z,12Z,15Z,18Z,21Z)-3-Hydroxytetracosahexaenoyl-CoA => (6Z,9Z,12Z,15Z,18Z,21Z)-3-Oxotetracosahexaenoyl-CoA. (3R,6Z,9Z,12Z,15Z,18Z,21Z)-3-Hydroxytetracosahexaenoyl-CoA + NAD+ <=> (6Z,9Z,12Z,15Z,18Z,21Z)-3-Oxotetracosahexaenoyl-CoA + NADH + H+ (R07936, EC 1.1.1.-). Catalysed by (3R)-3-hydroxyacyl-CoA dehydrogenase / 3a,7a,12a-trihydroxy-5b-cholest-24-enoyl-CoA hydratase / enoyl-CoA hydratase 2: 128438998.
Step 4: (6Z,9Z,12Z,15Z,18Z,21Z)-3-Oxotetracosahexaenoyl-CoA => (4Z,7Z,10Z,13Z,16Z,19Z)-Docosahexaenoyl-CoA. (4Z,7Z,10Z,13Z,16Z,19Z)-Docosahexaenoyl-CoA + Acetyl-CoA <=> CoA + (6Z,9Z,12Z,15Z,18Z,21Z)-3-Oxotetracosahexaenoyl-CoA (R07937, EC 2.3.1.16, 2.3.1.176). Catalysed by acetyl-CoA acyltransferase 1: acaa1; sterol carrier protein 2: scp2a (128454815).
Step 5: New starting compound: (6Z,9Z,12Z,15Z,18Z)-Tetracosapentaenoyl-CoA => (2E,6Z,9Z,12Z,15Z,18Z)-Tetracosahexaenoyl-CoA. (6Z,9Z,12Z,15Z,18Z)-Tetracosapentaenoyl-CoA + Oxygen <=> (2E,6Z,9Z,12Z,15Z,18Z)-Tetracosahexaenoyl-CoA + Hydrogen peroxide (R07950, EC 1.3.3.6). Catalysed by acyl-CoA oxidase: acox3, acox1.
Step 6: (2E,6Z,9Z,12Z,15Z,18Z)-Tetracosahexaenoyl-CoA => (3R,6Z,9Z,12Z,15Z,18Z)-3-Hydroxytetracosapentaenoyl-CoA. (3R,6Z,9Z,12Z,15Z,18Z)-3-Hydroxytetracosapentaenoyl-CoA <=> (2E,6Z,9Z,12Z,15Z,18Z)-Tetracosahexaenoyl-CoA + H2O (R07951, EC 4.2.1.119). Catalysed by (3R)-3-hydroxyacyl-CoA dehydrogenase / 3a,7a,12a-trihydroxy-5b-cholest-24-enoyl-CoA hydratase / enoyl-CoA hydratase 2: 128438998.
Step 7: (3R,6Z,9Z,12Z,15Z,18Z)-3-Hydroxytetracosapentaenoyl-CoA => (6Z,9Z,12Z,15Z,18Z)-3-Oxotetracosapentaenoyl-CoA. (3R,6Z,9Z,12Z,15Z,18Z)-3-Hydroxytetracosapentaenoyl-CoA + NAD+ <=> (6Z,9Z,12Z,15Z,18Z)-3-Oxotetracosapentaenoyl-CoA + NADH + H+ (R07952, EC 1.1.1.-). Catalysed by (3R)-3-hydroxyacyl-CoA dehydrogenase / 3a,7a,12a-trihydroxy-5b-cholest-24-enoyl-CoA hydratase / enoyl-CoA hydratase 2: 128438998.
Step 8: (6Z,9Z,12Z,15Z,18Z)-3-Oxotetracosapentaenoyl-CoA => (4Z,7Z,10Z,13Z,16Z)-Docosapentaenoyl-CoA. (4Z,7Z,10Z,13Z,16Z)-Docosapentaenoyl-CoA + Acetyl-CoA <=> CoA + (6Z,9Z,12Z,15Z,18Z)-3-Oxotetracosapentaenoyl-CoA (R07953, EC 2.3.1.16, 2.3.1.176). Catalysed by acetyl-CoA acyltransferase 1: acaa1; sterol carrier protein 2: scp2a.

[Reaction sequence 21]
Step 1: Glycine <=> 5-Aminolevulinate. Succinyl-CoA + Glycine <=> 5-Aminolevulinate + CoA + CO2 (R00830, EC 2.3.1.37). Catalysed by 5-aminolevulinate synthase: alas1 (128424995), 128442966, alas2 (128443074).
Step 2: 5-Aminolevulinate <=> Porphobilinogen. 2 5-Aminolevulinate <=> Porphobilinogen + 2 H2O (R00036, EC 4.2.1.24). Catalysed by porphobilinogen synthase: alad (128424737).
Step 3: Porphobilinogen <=> Hydroxymethylbilane. 4 Porphobilinogen + H2O <=> Hydroxymethylbilane + 4 Ammonia (R00084, EC 2.5.1.61). Catalysed by hydroxymethylbilane synthase: 128439762.
Step 4: Hydroxymethylbilane <=> Uroporphyrinogen III. Hydroxymethylbilane <=> Uroporphyrinogen III + H2O (R03165, EC 4.2.1.75). Catalysed by uroporphyrinogen-III synthase: uros (128426919).
Step 5: Uroporphyrinogen III <=> Coproporphyrinogen III. Uroporphyrinogen III <=> Coproporphyrinogen III + 4 CO2 (R03197, EC 4.1.1.37). Catalysed by uroporphyrinogen decarboxylase: urod (128454063).
Step 6: Coproporphyrinogen III <=> Protoporphyrinogen IX. Coproporphyrinogen III + Oxygen <=> Protoporphyrinogen IX + 2 CO2 + 2 H2O (R03220, EC 1.3.3.3). Catalysed by coproporphyrinogen III oxidase: cpox (128447928).
Step 7: Protoporphyrinogen IX <=> Protoporphyrin. Protoporphyrinogen IX + 3 Oxygen <=> Protoporphyrin + 3 Hydrogen peroxide (R03222, EC 1.3.3.4). Catalysed by protoporphyrinogen/coproporphyrinogen III oxidase: ppox (128449838).
Step 8: Protoporphyrin <=> Heme. Protoporphyrin + Fe2+ <=> Heme + 2 H+ (R00310, EC 4.98.1.1). Catalysed by protoporphyrin/coproporphyrin ferrochelatase: fech (128425194).

[Reaction sequence 22]
Step 1: L-Tryptophan <=> L-Formylkynurenine. L-Tryptophan + Oxygen <=> L-Formylkynurenine (R00678, EC 1.13.11.11, 1.13.11.52). Catalysed by tryptophan 2,3-dioxygenase: tdo2a (128445823); indoleamine 2,3-dioxygenase: ido1 (128438272), 128453844.
Step 2: L-Formylkynurenine <=> L-Kynurenine. L-Formylkynurenine + H2O <=> Formate + L-Kynurenine (R01959, EC 3.5.1.9). Catalysed by arylformamidase: afmid (128437056).
Step 3: L-Kynurenine <=> 3-Hydroxy-L-kynurenine. L-Kynurenine + Oxygen + NADPH + H+ <=> 3-Hydroxy-L-kynurenine + NADP+ + H2O (R01960, EC 1.14.13.9). Catalysed by kynurenine 3-monooxygenase: 128453461.
Step 4: 3-Hydroxy-L-kynurenine <=> 3-Hydroxyanthranilate. 3-Hydroxy-L-kynurenine + H2O <=> 3-Hydroxyanthranilate + L-Alanine (R02668, EC 3.7.1.3). Catalysed by kynureninase: kynu (128431255).
Step 5: 3-Hydroxyanthranilate <=> 2-Amino-3-carboxymuconate semialdehyde. 3-Hydroxyanthranilate + Oxygen <=> 2-Amino-3-carboxymuconate semialdehyde (R02665, EC 1.13.11.6). Catalysed by 3-hydroxyanthranilate 3,4-dioxygenase: haao (128453756), 128453912.
Step 6: 2-Amino-3-carboxymuconate semialdehyde <=> Quinolinate. Quinolinate + H2O <=> 2-Amino-3-carboxymuconate semialdehyde (R04293). Non-enzymatic.
Step 7: Quinolinate <=> Nicotinate D-ribonucleotide. Nicotinate D-ribonucleotide + Diphosphate + CO2 <=> Quinolinate + 5-Phospho-alpha-D-ribose 1-diphosphate (R03348, EC 2.4.2.19). Catalysed by nicotinate-nucleotide pyrophosphorylase (carboxylating): 128436528.
Step 8: Nicotinate D-ribonucleotide <=> Deamino-NAD+. ATP + Nicotinate D-ribonucleotide <=> Diphosphate + Deamino-NAD+ (R03005, EC 2.7.7.1, 2.7.7.18). Catalysed by nicotinamide mononucleotide adenylyltransferase: 128441935, nmnat1 (128442019), 128454580, nmnat2 (128454931).
Step 9: Deamino-NAD+ <=> NAD+. ATP + Deamino-NAD+ + L-Glutamine + H2O <=> AMP + Diphosphate + NAD+ + L-Glutamate (R00257, EC 6.3.5.1). Catalysed by NAD+ synthase (glutamine-hydrolysing): nadsyn1 (128442444).

[Reaction sequence 23 (genes listed for only part of it)]
Step 1: 4-Hydroxybenzoate + all-trans-Polyprenyl diphosphate <=> 4-Hydroxy-3-polyprenylbenzoate. all-trans-Polyprenyl diphosphate + 4-Hydroxybenzoate <=> 4-Hydroxy-3-polyprenylbenzoate + Diphosphate (R05000, EC 2.5.1.39). Catalysed by 4-hydroxybenzoate polyprenyltransferase: coq2 (128438505).
Step 2: 4-Hydroxy-3-polyprenylbenzoate <=> 3,4-Dihydroxy-5-polyprenylbenzoate. 4-Hydroxy-3-polyprenylbenzoate + 2 Reduced [2Fe-2S] ferredoxin + Oxygen + 2 H+ <=> 3,4-Dihydroxy-5-polyprenylbenzoate + 2 Oxidized [2Fe-2S] ferredoxin + H2O (R08770, EC 1.14.15.45). Catalysed by 4-hydroxy-3-polyprenylbenzoate 5-hydroxylase / 2-methoxy-6-polyprenylphenol 4-hydroxylase: coq6 (128451376).
Step 3: 3,4-Dihydroxy-5-polyprenylbenzoate <=> 3-Methoxy-4-hydroxy-5-polyprenylbenzoate. 3,4-Dihydroxy-5-polyprenylbenzoate + S-Adenosyl-L-methionine <=> 3-Methoxy-4-hydroxy-5-polyprenylbenzoate + S-Adenosyl-L-homocysteine (R08771, EC 2.1.1.114). Catalysed by polyprenyldihydroxybenzoate methyltransferase / 3-demethylubiquinol 3-O-methyltransferase: coq3 (128450037).
Step 4: 3-Methoxy-4-hydroxy-5-polyprenylbenzoate <=> 2-Polyprenyl-6-methoxyphenol. 3-Methoxy-4-hydroxy-5-polyprenylbenzoate <=> 2-Polyprenyl-6-methoxyphenol + CO2 (R08772, EC 4.1.1.130). Catalysed by 4-hydroxy-3-methoxy-5-polyprenylbenzoate decarboxylase: coq4 (128424763).
Step 5: 2-Polyprenyl-6-methoxyphenol <=> 2-Methoxy-6-all-trans-polyprenyl-1,4-benzoquinol. 2-Polyprenyl-6-methoxyphenol + 2 Reduced [2Fe-2S] ferredoxin + Oxygen + 2 H+ <=> 2-Methoxy-6-all-trans-polyprenyl-1,4-benzoquinol + 2 Oxidized [2Fe-2S] ferredoxin + H2O (R13426, EC 1.14.15.46). Catalysed by 4-hydroxy-3-polyprenylbenzoate 5-hydroxylase / 2-methoxy-6-polyprenylphenol 4-hydroxylase: coq6.
Step 6: 2-Methoxy-6-all-trans-polyprenyl-1,4-benzoquinol <=> 5-Methoxy-2-methyl-3-(all-trans-polyprenyl)benzene-1,4-diol. S-Adenosyl-L-methionine + 2-Methoxy-6-all-trans-polyprenyl-1,4-benzoquinol <=> S-Adenosyl-L-homocysteine + 5-Methoxy-2-methyl-3-(all-trans-polyprenyl)benzene-1,4-diol (R09737, EC 2.1.1.201). Catalysed by 2-methoxy-6-polyprenyl-1,4-benzoquinol methylase: coq5 (128438550).
Step 7: 5-Methoxy-2-methyl-3-(all-trans-polyprenyl)benzene-1,4-diol => 2-Polyprenyl-3-methyl-6-methoxy-1,4-benzoquinone. Reaction R13456. No gene is listed for this step.
Step 8: 2-Polyprenyl-3-methyl-6-methoxy-1,4-benzoquinone <=> 2-Polyprenyl-3-methyl-5-hydroxy-6-methoxy-1,4-benzoquinone. 2-Polyprenyl-3-methyl-6-methoxy-1,4-benzoquinone + NADH + Oxygen <=> 2-Polyprenyl-3-methyl-5-hydroxy-6-methoxy-1,4-benzoquinone + NAD+ + H2O (R13408, EC 1.14.13.253). Catalysed by 3-demethoxyubiquinone 3-hydroxylase (NADH): coq7 (128436668).
Step 9: 2-Polyprenyl-3-methyl-5-hydroxy-6-methoxy-1,4-benzoquinone <=> Ubiquinone. 2-Polyprenyl-3-methyl-5-hydroxy-6-methoxy-1,4-benzoquinone + S-Adenosyl-L-methionine <=> Ubiquinone + S-Adenosyl-L-homocysteine (R08781, EC 2.1.1.64). Catalysed by polyprenyldihydroxybenzoate methyltransferase / 3-demethylubiquinol 3-O-methyltransferase: coq3.

[Reaction sequence 24]
Step 1: L-Tryptophan <=> L-Formylkynurenine. Reaction R00678 (tdo2a, ido1, 128453844), as in step 1 of reaction sequence 22.
Step 2: L-Formylkynurenine <=> L-Kynurenine. Reaction R01959 (afmid), as in step 2 of reaction sequence 22.
Step 3: L-Kynurenine <=> 3-Hydroxy-L-kynurenine. Reaction R01960 (128453461), as in step 3 of reaction sequence 22.
Step 4: 3-Hydroxy-L-kynurenine <=> 3-Hydroxyanthranilate. Reaction R02668 (kynu), as in step 4 of reaction sequence 22.
Step 5: 3-Hydroxyanthranilate <=> 2-Amino-3-carboxymuconate semialdehyde. Reaction R02665 (haao, 128453912), as in step 5 of reaction sequence 22.
Step 6: 2-Amino-3-carboxymuconate semialdehyde <=> 2-Aminomuconate semialdehyde. 2-Amino-3-carboxymuconate semialdehyde <=> 2-Aminomuconate semialdehyde + CO2 (R04323, EC 4.1.1.45). Catalysed by aminocarboxymuconate-semialdehyde decarboxylase: acmsd (128456378).
Step 7: 2-Aminomuconate semialdehyde <=> 2-Aminomuconate. 2-Aminomuconate semialdehyde + NAD+ + H2O <=> 2-Aminomuconate + H+ + NADH (R03889, EC 1.2.1.32). Catalysed by aminomuconate-semialdehyde dehydrogenase: aldh8a1 (128459814).

[Reaction sequence 25]
Step 1: Acetyl-CoA <=> Acetoacetyl-CoA. Reaction R00238 (acat1, acat2, acaa2, hadhb, acaa1), as in step 28 of reaction sequence 2.
Step 2: Acetoacetyl-CoA + Acetyl-CoA <=> (S)-3-Hydroxy-3-methylglutaryl-CoA. (S)-3-Hydroxy-3-methylglutaryl-CoA + CoA <=> Acetyl-CoA + H2O + Acetoacetyl-CoA (R01978, EC 2.3.3.10). Catalysed by hydroxymethylglutaryl-CoA synthase: hmgcs1 (128424780).
Step 3: (S)-3-Hydroxy-3-methylglutaryl-CoA <=> (R)-Mevalonate. (R)-Mevalonate + CoA + 2 NADP+ <=> (S)-3-Hydroxy-3-methylglutaryl-CoA + 2 NADPH + 2 H+ (R02082, EC 1.1.1.34). Catalysed by hydroxymethylglutaryl-CoA reductase (NADPH): 128438388, 128462286.
Step 4: (R)-Mevalonate <=> (R)-5-Phosphomevalonate. ATP + (R)-Mevalonate <=> ADP + (R)-5-Phosphomevalonate (R02245, EC 2.7.1.36). Catalysed by mevalonate kinase: mvk (128438268).
Step 5: (R)-5-Phosphomevalonate <=> (R)-5-Diphosphomevalonate. ATP + (R)-5-Phosphomevalonate <=> ADP + (R)-5-Diphosphomevalonate (R03245, EC 2.7.4.2). Catalysed by phosphomevalonate kinase: pmvk (128449205).
Step 6: (R)-5-Diphosphomevalonate <=> Isopentenyl diphosphate. ATP + (R)-5-Diphosphomevalonate <=> ADP + Orthophosphate + Isopentenyl diphosphate + CO2 (R01121, EC 4.1.1.33). Catalysed by diphosphomevalonate decarboxylase: mvda (128439998).
Step 7: Isopentenyl diphosphate <=> Dimethylallyl diphosphate (R01123, EC 5.3.3.2). Catalysed by isopentenyl-diphosphate Delta-isomerase: idi1 (128426024).

[Reaction sequence 26]
Step 1: Cholesterol <=> 20alpha-Hydroxycholesterol. Cholesterol + Oxygen + 2 H+ + 2 Reduced adrenal ferredoxin <=> 20alpha-Hydroxycholesterol + H2O + 2 Oxidized adrenal ferredoxin (R01454, EC 1.14.15.6). Catalysed by cholesterol monooxygenase (side-chain-cleaving): 128444488.
Step 2: 20alpha-Hydroxycholesterol <=> 20alpha,22beta-Dihydroxycholesterol. 20alpha-Hydroxycholesterol + Oxygen + 2 Reduced adrenal ferredoxin + 2 H+ <=> 20alpha,22beta-Dihydroxycholesterol + H2O + 2 Oxidized adrenal ferredoxin (R04854, EC 1.14.15.6). Catalysed by cholesterol monooxygenase (side-chain-cleaving): 128444488.
Step 3: From the substrate of step 1: Cholesterol <=> 22(R)-Hydroxycholesterol. Cholesterol + Oxygen + 2 Reduced adrenal ferredoxin + 2 H+ <=> 22(R)-Hydroxycholesterol + H2O + 2 Oxidized adrenal ferredoxin (R02723, EC 1.14.15.6). Catalysed by cholesterol monooxygenase (side-chain-cleaving): 128444488.
Step 4: 22(R)-Hydroxycholesterol <=> 20alpha,22beta-Dihydroxycholesterol. 22(R)-Hydroxycholesterol + Oxygen + 2 Reduced adrenal ferredoxin + 2 H+ <=> 20alpha,22beta-Dihydroxycholesterol + H2O + 2 Oxidized adrenal ferredoxin (R04855, EC 1.14.15.6). Catalysed by cholesterol monooxygenase (side-chain-cleaving): 128444488.
Step 5: 20alpha,22beta-Dihydroxycholesterol <=> Pregnenolone. 20alpha,22beta-Dihydroxycholesterol + Oxygen + 2 Reduced adrenal ferredoxin + 2 H+ <=> 4-Methylpentanal + Pregnenolone + 2 H2O + 2 Oxidized adrenal ferredoxin (R03933, EC 1.14.15.6). Catalysed by cholesterol monooxygenase (side-chain-cleaving): 128444488.
Step 6: Pregnenolone <=> Progesterone. Pregnenolone + NAD+ <=> Progesterone + NADH + H+ (R02216, EC 1.1.1.145, 5.3.3.1). Catalysed by 3beta-hydroxy-Delta5-steroid dehydrogenase / steroid Delta-isomerase: hsd3b1 (128455946).

[Reaction sequence 27]
Step 1: Pregnenolone <=> 17alpha-Hydroxypregnenolone. Pregnenolone + [Reduced NADPH---hemoprotein reductase] + Oxygen <=> 17alpha-Hydroxypregnenolone + [Oxidized NADPH---hemoprotein reductase] + H2O (R03783, EC 1.14.14.19). Catalysed by steroid 17alpha-monooxygenase / 17alpha-hydroxyprogesterone deacetylase: 128429949, cyp17a1 (128453430).
Step 2: 17alpha-Hydroxypregnenolone <=> Dehydroepiandrosterone. 17alpha-Hydroxypregnenolone + [Reduced NADPH---hemoprotein reductase] + Oxygen <=> Dehydroepiandrosterone + Acetate + [Oxidized NADPH---hemoprotein reductase] + H2O (R08517, EC 1.14.14.32). Catalysed by steroid 17alpha-monooxygenase / 17alpha-hydroxyprogesterone deacetylase: 128429949, cyp17a1.
Step 3: Dehydroepiandrosterone <=> Androstenedione. Dehydroepiandrosterone + NAD+ <=> Androstenedione + NADH + H+ (R01837, EC 1.1.1.145, 5.3.3.1). Catalysed by 3beta-hydroxy-Delta5-steroid dehydrogenase / steroid Delta-isomerase: hsd3b1.
Step 4: Androstenedione <=> 19-Hydroxyandrost-4-ene-3,17-dione. Androstenedione + [Reduced NADPH---hemoprotein reductase] + Oxygen <=> 19-Hydroxyandrost-4-ene-3,17-dione + [Oxidized NADPH---hemoprotein reductase] + H2O (R01840, EC 1.14.14.14). Catalysed by aromatase: cyp19a1a (128440846), 128444440.
Step 5: 19-Hydroxyandrost-4-ene-3,17-dione <=> 19-Oxoandrost-4-ene-3,17-dione. 19-Hydroxyandrost-4-ene-3,17-dione + [Reduced NADPH---hemoprotein reductase] + Oxygen <=> 19-Oxoandrost-4-ene-3,17-dione + [Oxidized NADPH---hemoprotein reductase] + 2 H2O (R04759, EC 1.14.14.14). Catalysed by aromatase: cyp19a1a, 128444440.
Step 6: 19-Oxoandrost-4-ene-3,17-dione <=> Estrone. 19-Oxoandrost-4-ene-3,17-dione + Oxygen + [Reduced NADPH---hemoprotein reductase] <=> Estrone + Formate + [Oxidized NADPH---hemoprotein reductase] + H2O (R02351, EC 1.14.14.14). Catalysed by aromatase: cyp19a1a, 128444440.

[Reaction sequence 28]
Step 1: Uracil <=> 5,6-Dihydrouracil. 5,6-Dihydrouracil + NADP+ <=> Uracil + NADPH + H+ (R00978, EC 1.3.1.2). Catalysed by dihydropyrimidine dehydrogenase (NADP+): dpydb (128454945).
Step 2: 5,6-Dihydrouracil <=> 3-Ureidopropionate. 5,6-Dihydrouracil + H2O <=> 3-Ureidopropionate (R02269, EC 3.5.2.2). Catalysed by dihydropyrimidinase: dpys (128449056).
Step 3: 3-Ureidopropionate <=> beta-Alanine. 3-Ureidopropionate + H2O <=> beta-Alanine + CO2 + Ammonia (R00905, EC 3.5.1.6). Catalysed by beta-ureidopropionase: upb1 (128438033).
Step 4: New starting compound: Thymine <=> (R)-5,6-Dihydrothymine. (R)-5,6-Dihydrothymine + NADP+ <=> Thymine + NADPH + H+ (R01415, EC 1.3.1.2). Catalysed by dihydropyrimidine dehydrogenase (NADP+): dpydb.
Step 5: (R)-5,6-Dihydrothymine <=> (R)-3-Ureidoisobutyrate. (R)-5,6-Dihydrothymine + H2O <=> (R)-3-Ureidoisobutyrate (R03055, EC 3.5.2.2). Catalysed by dihydropyrimidinase: dpys.
Step 6: (R)-3-Ureidoisobutyrate <=> (R)-3-Amino-2-methylpropanoate. (R)-3-Ureidoisobutyrate + H2O <=> (R)-3-Amino-2-methylpropanoate + CO2 + Ammonia (R04666, EC 3.5.1.6). Catalysed by beta-ureidopropionase: upb1.

[Reaction sequence 29]
Step 1: L-Tyrosine <=> 3-(4-Hydroxyphenyl)pyruvate. L-Tyrosine + 2-Oxoglutarate <=> 3-(4-Hydroxyphenyl)pyruvate + L-Glutamate (R00734, EC 2.6.1.1, 2.6.1.5). Catalysed by tyrosine aminotransferase: tat; aspartate aminotransferase, cytoplasmic: 128436946, got1l1 (128437982), got1 (128453544); aspartate aminotransferase, mitochondrial: got2b (128438954). Alternatively: L-Tyrosine + H2O + Oxygen <=> 3-(4-Hydroxyphenyl)pyruvate + Ammonia + Hydrogen peroxide (R00729, EC 1.4.3.2). Catalysed by L-amino-acid oxidase: 128430057, 128430058, 128430059, 128430061, 128430522, il4i1 (128439603).
Step 2: 3-(4-Hydroxyphenyl)pyruvate <=> Homogentisate. 3-(4-Hydroxyphenyl)pyruvate + Oxygen <=> Homogentisate + CO2 (R02521, EC 1.13.11.27). Catalysed by 4-hydroxyphenylpyruvate dioxygenase: hpdb (128438585), hpda (128457311).
Step 3: Homogentisate <=> 4-Maleylacetoacetate. Homogentisate + Oxygen <=> 4-Maleylacetoacetate (R02519, EC 1.13.11.5). Catalysed by homogentisate 1,2-dioxygenase: hgd (128425817).
Step 4: 4-Maleylacetoacetate <=> 4-Fumarylacetoacetate (R03181, EC 5.2.1.2). Catalysed by maleylacetoacetate isomerase: gstz1 (128451171).
Step 5: 4-Fumarylacetoacetate <=> Acetoacetate + Fumarate. Acetoacetate + Fumarate <=> 4-Fumarylacetoacetate + H2O (R01364, EC 3.7.1.2). Catalysed by fumarylacetoacetase: fah (128439740).

[Reaction sequence 30]
Step 1: GTP <=> Formamidopyrimidine nucleoside triphosphate. GTP + H2O <=> Formamidopyrimidine nucleoside triphosphate (R00428, EC 3.5.4.16). Catalysed by GTP cyclohydrolase IA: gch2 (128426979), gch1 (128442736), 128448304, 128448333, 128448338, 128453696.
Step 2: Formamidopyrimidine nucleoside triphosphate <=> 2,5-Diaminopyrimidine nucleoside triphosphate. Formamidopyrimidine nucleoside triphosphate + H2O <=> 2,5-Diaminopyrimidine nucleoside triphosphate + Formate (R05046, EC 3.5.4.16). Catalysed by GTP cyclohydrolase IA: gch2, gch1, 128448304, 128448333, 128448338, 128453696.
Step 3: 2,5-Diaminopyrimidine nucleoside triphosphate <=> 2,5-Diamino-6-(5'-triphosphoryl-3',4'-trihydroxy-2'-oxopentyl)-amino-4-oxopyrimidine (R05048, EC 3.5.4.16). Catalysed by GTP cyclohydrolase IA: gch2, gch1, 128448304, 128448333, 128448338, 128453696.
Step 4: 2,5-Diamino-6-(5'-triphosphoryl-3',4'-trihydroxy-2'-oxopentyl)-amino-4-oxopyrimidine <=> 7,8-Dihydroneopterin 3'-triphosphate. 7,8-Dihydroneopterin 3'-triphosphate + H2O <=> 2,5-Diamino-6-(5'-triphosphoryl-3',4'-trihydroxy-2'-oxopentyl)-amino-4-oxopyrimidine (R04639, EC 3.5.4.16). Catalysed by GTP cyclohydrolase IA: gch2, gch1, 128448304, 128448333, 128448338, 128453696.
Step 5: 7,8-Dihydroneopterin 3'-triphosphate <=> 6-Pyruvoyltetrahydropterin. 7,8-Dihydroneopterin 3'-triphosphate <=> 6-Pyruvoyltetrahydropterin + Triphosphate (R04286, EC 4.2.3.12). Catalysed by 6-pyruvoyltetrahydropterin/6-carboxytetrahydropterin synthase: pts (128426627).
Step 6: 6-Pyruvoyltetrahydropterin <=> Tetrahydrobiopterin. Tetrahydrobiopterin + 2 NADP+ <=> 6-Pyruvoyltetrahydropterin + 2 NADPH + 2 H+ (R08208, EC 1.1.1.153). Catalysed by sepiapterin reductase: spra (128424796), 128438931.

[Reaction sequence 31]
Step 1: UDP <=> dUDP. Reaction R02018 (128439941, 128456674, 128460058, 128460345, rrm2b), as in step 7 of reaction sequence 17.
Step 2: dUDP <=> dUTP. Reaction R02331 (128427091, nme7, nme3, 128458844, nme4, nme6, 128460645, ak9), as in step 8 of reaction sequence 17.
Step 3: dUTP <=> dUMP. dUTP + H2O <=> dUMP + Diphosphate (R02100, EC 3.6.1.23). Catalysed by dUTP diphosphatase: dut (128457532).
Step 4: dUMP <=> dTMP. dUMP + 5,10-Methylenetetrahydrofolate <=> Dihydrofolate + dTMP (R02101, EC 2.1.1.45). Catalysed by thymidylate synthase: tyms (128426016).
Step 5: dTMP <=> dTDP. ATP + dTMP <=> ADP + dTDP (R02094, EC 2.7.4.9). Catalysed by dTMP kinase: dtymk (128448355).
Step 6: dTDP <=> dTTP. ATP + dTDP <=> ADP + dTTP (R02093, EC 2.7.4.6). Catalysed by nucleoside-diphosphate kinase: 128427091, nme7, nme3, 128458844, nme4, nme6; adenylate/nucleoside-diphosphate kinase: 128460645, ak9.

[Reaction sequence 32]
Step 1: Pregnenolone <=> 17alpha-Hydroxypregnenolone. Reaction R03783 (128429949, cyp17a1), as in step 1 of reaction sequence 27.
Step 2: 17alpha-Hydroxypregnenolone <=> Dehydroepiandrosterone. Reaction R08517 (128429949, cyp17a1), as in step 2 of reaction sequence 27.
Step 3: Dehydroepiandrosterone <=> Androstenedione. Reaction R01837 (hsd3b1), as in step 3 of reaction sequence 27.
Step 4: Androstenedione <=> Testosterone. Testosterone + NAD+ <=> Androstenedione + NADH + H+ (R01836, EC 1.1.1.239). Catalysed by 17beta-estradiol 17-dehydrogenase / 3alpha(17beta)-hydroxysteroid dehydrogenase (NAD+): hsd17b2 (128444019); 17beta-estradiol 17-dehydrogenase / 3alpha(17beta)-hydroxysteroid dehydrogenase (NAD+) / 3-oxoacyl-[acyl-carrier protein] reductase alpha subunit: hsd17b8 (128462067). Alternatively: Testosterone + NADP+ <=> Androstenedione + NADPH + H+ (R01838, EC 1.1.1.64). Catalysed by testosterone 17beta-dehydrogenase (NADP+): hsd17b3 (128437970).
Step 5: Testosterone <=> Dihydrotestosterone. Dihydrotestosterone + NADP+ <=> Testosterone + NADPH + H+ (R02497, EC 1.3.1.22). Catalysed by 3-oxo-5-alpha-steroid 4-dehydrogenase 1: srd5a1 (128461878); 3-oxo-5-alpha-steroid 4-dehydrogenase 2: srd5a2a (128437481); 3-oxo-5-alpha-steroid 4-dehydrogenase 3 / polyprenol reductase: srd5a3 (128448110).

[Reaction sequence 33]
Step 1: Progesterone <=> 17alpha-Hydroxyprogesterone. Progesterone + [Reduced NADPH---hemoprotein reductase] + Oxygen <=> 17alpha-Hydroxyprogesterone + [Oxidized NADPH---hemoprotein reductase] + H2O (R02211, EC 1.14.14.19). Catalysed by steroid 17alpha-monooxygenase / 17alpha-hydroxyprogesterone deacetylase: 128429949, cyp17a1.
Step 2: 17alpha-Hydroxyprogesterone <=> 11-Deoxycortisol. 17alpha-Hydroxyprogesterone + [Reduced NADPH---hemoprotein reductase] + Oxygen <=> 11-Deoxycortisol + [Oxidized NADPH---hemoprotein reductase] + H2O (R03326, EC 1.14.14.16). Catalysed by steroid 21-monooxygenase: cyp21a2 (128448907).
Step 3: 11-Deoxycortisol <=> Cortisol. 11-Deoxycortisol + 2 Reduced ferredoxin + Oxygen + 2 H+ <=> Cortisol + 2 Oxidized ferredoxin + H2O (R02843, EC 1.14.15.4). Catalysed by steroid 11beta-monooxygenase: 128449257.
Step 4: Cortisol <=> Cortisone. Cortisol + NAD+ <=> Cortisone + NADH + H+ (R02834, EC 1.1.1.-). Catalysed by corticosteroid 11-beta-dehydrogenase isozyme 2: hsd11b2 (128445574). Alternatively: Cortisol + NADP+ <=> Cortisone + NADPH + H+ (R02836, EC 1.1.1.146). Catalysed by corticosteroid 11-beta-dehydrogenase isozyme 1: hsd11b1la (128447565).

[Reaction sequence 34]
Step 1: Ammonia <=> Carbamoyl phosphate. 2 ATP + Ammonia + CO2 + H2O <=> 2 ADP + Orthophosphate + Carbamoyl phosphate (R00149, EC 6.3.4.16). Catalysed by carbamoyl-phosphate synthase (ammonia): cps1 (128456322).
Step 2: Carbamoyl phosphate + L-Ornithine <=> L-Citrulline. Carbamoyl phosphate + L-Ornithine <=> Orthophosphate + L-Citrulline (R01398, EC 2.1.3.3). Catalysed by ornithine carbamoyltransferase: otc (128456531).
Step 3: L-Citrulline + L-Aspartate <=> N-(L-Arginino)succinate. ATP + L-Citrulline + L-Aspartate <=> AMP + Diphosphate + N-(L-Arginino)succinate (R01954, EC 6.3.4.5). Catalysed by argininosuccinate synthase: ass1 (128424706).
Step 4: N-(L-Arginino)succinate <=> L-Arginine + Fumarate. N-(L-Arginino)succinate <=> Fumarate + L-Arginine (R01086, EC 4.3.2.1). Catalysed by argininosuccinate lyase: asl (128457573).
Step 5: L-Arginine <=> L-Ornithine + Urea. L-Arginine + H2O <=> L-Ornithine + Urea (R00551, EC 3.5.3.1). Catalysed by arginase: arg1 (128426447), arg2 (128450513).

[Reaction sequence 35]
Step 1: IMP <=> Xanthosine 5'-phosphate. IMP + NAD+ + H2O <=> Xanthosine 5'-phosphate + NADH + H+ (R01130, EC 1.1.1.205). Catalysed by IMP dehydrogenase: impdh1b (128428808), impdh2 (128442385), impdh1a (128444352).
Step 2: Xanthosine 5'-phosphate <=> GMP. ATP + Xanthosine 5'-phosphate + Ammonia <=> AMP + Diphosphate + GMP (R01230, EC 6.3.5.2). Catalysed by GMP synthase (glutamine-hydrolysing): gmps (128440277). Alternatively: ATP + Xanthosine 5'-phosphate + L-Glutamine + H2O <=> AMP + Diphosphate + GMP + L-Glutamate (R01231, EC 6.3.5.2). Catalysed by GMP synthase (glutamine-hydrolysing): gmps.
Step 3: GMP <=> GDP. ATP + GMP <=> ADP + GDP (R00332, EC 2.7.4.8). Catalysed by guanylate kinase: guk1b (128448305), guk1a (128454470).
Step 4: GDP <=> GTP. ATP + GDP <=> ADP + GTP (R00330, EC 2.7.4.6). Catalysed by nucleoside-diphosphate kinase: 128427091, nme7, nme3, 128458844, nme4, nme6; adenylate/nucleoside-diphosphate kinase: 128460645, ak9.

[Reaction sequence 36]
Step 1: UMP <=> UDP. ATP + UMP <=> ADP + UDP (R00158, EC 2.7.4.14). Catalysed by UMP-CMP kinase: cmpk1 (128455015); UMP-CMP kinase 2, mitochondrial: cmpk2 (128451096).
Step 2: UDP <=> UTP. ATP + UDP <=> ADP + UTP (R00156, EC 2.7.4.6). Catalysed by nucleoside-diphosphate kinase: 128427091, nme7, nme3, 128458844, nme4, nme6; adenylate/nucleoside-diphosphate kinase: 128460645, ak9.
Step 3: UTP <=> CTP. ATP + UTP + Ammonia <=> ADP + Orthophosphate + CTP (R00571, EC 6.3.4.2). Catalysed by CTP synthase: ctps1b (128449061), ctps1a (128461610). Alternatively: ATP + UTP + L-Glutamine + H2O <=> ADP + Orthophosphate + CTP + L-Glutamate (R00573, EC 6.3.4.2). Catalysed by CTP synthase: ctps1b, ctps1a.
Step 4: CTP <=> CDP. ATP + CDP <=> ADP + CTP (R00570, EC 2.7.4.6). Catalysed by nucleoside-diphosphate kinase: 128427091, nme7, nme3, 128458844, nme4, nme6; adenylate/nucleoside-diphosphate kinase: 128460645, ak9.

This pathway is Metabolic pathways - Pleuronectes platessa (European plaice).
KEGG pathway pplt01100
